AGORA2 Staphylococcus aureus M0513: Transport, extracellular (part 2 of 2)
Organism: Staphylococcus aureus M0513
183 reactions and 147 genes.

87. Glycyl-L-proline transport via ABC system (GLYPROabc)
   ATP [cytosol] + Glycylproline [extracellular space] + H2O [cytosol] → ADP [cytosol] + Glycylproline [cytosol] + H+ [cytosol] + phosphate [cytosol]
   Genes: (UIG_RS07985 or UIG_RS07955) or (UIG_RS07995 or UIG_RS07945) or (UIG_RS07990 or UIG_RS07960) or UIG_RS13605 or (UIG_RS11405 or UIG_RS07975 or UIG_RS07980 or UIG_RS07965)

88. Glycyl-L-tyrosine transport via ABC system (GLYTYRabc)
   ATP [cytosol] + Glycyl-L-tyrosine [extracellular space] + H2O [cytosol] → ADP [cytosol] + Glycyl-L-tyrosine [cytosol] + H+ [cytosol] + phosphate [cytosol]
   Genes: (UIG_RS07985 or UIG_RS07955) or (UIG_RS07995 or UIG_RS07945) or (UIG_RS07960 or UIG_RS07990) or UIG_RS13605 or (UIG_RS07975 or UIG_RS11405 or UIG_RS07980 or UIG_RS07965)

89. Glycine Reversible Transport via Proton Symport (GLYt2r)
   Glycine [extracellular space] + H+ [extracellular space] ⇌ Glycine [cytosol] + H+ [cytosol]
   Genes: 1158534.3.1958_7.peg or 1158534.3.2720_7.peg

90. H2O Transport via Diffusion (H2Ot)
   H2O [extracellular space] ⇌ H2O [cytosol]

91. h2s transport (diffusion) (H2St)
   Hydrogen sulfide [extracellular space] ⇌ Hydrogen sulfide [cytosol]

92. Heme transport via ABC system (HEMEti), EC 3.6.3.41
   ATP [cytosol] + H2O [cytosol] + Protoheme [extracellular space] → ADP [cytosol] + H+ [cytosol] + Protoheme [cytosol] + phosphate [cytosol]
   Genes: (UIG_RS15010 or UIG_RS07695 or UIG_RS11960) and UIG_RS15020 and UIG_RS15015

93. Mercury (Hg+2) ABC transporter (HG2abc)
   ATP [cytosol] + H2O [cytosol] + Hg2+ [cytosol] → ADP [cytosol] + H+ [cytosol] + Hg2+ [extracellular space] + phosphate [cytosol]
   Genes: UIG_RS09115 or UIG_RS13215

94. Transport of L-Histidine by Y+ Transporter (HISCAT1)
   L-histidine [cytosol] ⇌ L-histidine [extracellular space]
   Genes: 1158534.3.2087_16.peg

95. L-isoleucine reversible transport via proton symport (ILEt2r)
   H+ [extracellular space] + L-isoleucine [extracellular space] ⇌ H+ [cytosol] + L-isoleucine [cytosol]
   Genes: UIG_RS11615 or UIG_RS11085 or UIG_RS05755

96. Transport of L-Isoleucine  via Sodium Symport (ILEt4)
   L-isoleucine [extracellular space] + Sodium [extracellular space] → L-isoleucine [cytosol] + Sodium [cytosol]
   Genes: 1158534.3.316_27.peg

97. Inosine Transport in via Proton Symport, Reversible (INSt2)
   H+ [extracellular space] + Inosine [extracellular space] ⇌ H+ [cytosol] + Inosine [cytosol]
   Genes: UIG_RS09995

98. Lactose transport via PEP:Pyr PTS (LACpts), EC 2.8.3.1
   Lactose [extracellular space] + Phosphoenolpyruvate [cytosol] → Lactose 6-phosphate [cytosol] + Pyruvate [cytosol]
   Genes: UIG_RS14945 or UIG_RS14940 or UIG_RS14945

99. L-leucine reversible transport via proton symport (LEUt2r)
   H+ [extracellular space] + L-leucine [extracellular space] ⇌ H+ [cytosol] + L-leucine [cytosol]
   Genes: UIG_RS05755 or UIG_RS11085 or UIG_RS11615

100. Transport of L-Leucine via Sodium Symport (LEUt4)
   L-leucine [extracellular space] + Sodium [extracellular space] → L-leucine [cytosol] + Sodium [cytosol]
   Genes: 1158534.3.316_27.peg

101. L-lysine transport out via proton antiport (cytoplasm to extracellular) (LYSt3)
   H+ [extracellular space] + L-lysine [cytosol] → H+ [cytosol] + L-lysine [extracellular space]
   Genes: UIG_RS08445 or UIG_RS13440

102. L-Lactate Reversible Transport via Proton Symport (L_LACt2r)
   H+ [extracellular space] + L-lactate [extracellular space] ⇌ H+ [cytosol] + L-lactate [cytosol]
   Genes: UIG_RS11980 or UIG_RS14080

103. na1[c]/malate symporter (MALNAt)
   L-malate [extracellular space] + Sodium [extracellular space] ⇌ L-malate [cytosol] + Sodium [cytosol]
   Genes: UIG_RS12550

104. L-malate reversible transport via proton symport (MALt2r)
   H+ [extracellular space] + L-malate [extracellular space] ⇌ H+ [cytosol] + L-malate [cytosol]
   Genes: UIG_RS12550

105. maltohexaose transport via ABC system (MALTHXabc)
   ATP [cytosol] + H2O [cytosol] + Maltohexaose [extracellular space] → ADP [cytosol] + H+ [cytosol] + Maltohexaose [cytosol] + phosphate [cytosol]
   Genes: UIG_RS11515 or UIG_RS11510 or UIG_RS11525 or UIG_RS11520

106. Maltotriose transport via ABC system (MALTTRabc), EC 3.6.3
   ATP [cytosol] + H2O [cytosol] + maltotriose [extracellular space] → ADP [cytosol] + H+ [cytosol] + maltotriose [cytosol] + phosphate [cytosol]
   Genes: UIG_RS11515 and UIG_RS11525 and UIG_RS11520 and UIG_RS11510

107. maltose transport via ABC system (MALTabc), EC 3.6.3.19
   ATP [cytosol] + H2O [cytosol] + Maltose [extracellular space] → ADP [cytosol] + H+ [cytosol] + Maltose [cytosol] + phosphate [cytosol]
   Genes: UIG_RS11525 or UIG_RS11525 or (UIG_RS11510 and UIG_RS11520 and UIG_RS11515)

108. maltose transport via PEP:Pyr PTS (MALTpts)
   Maltose [extracellular space] + Phosphoenolpyruvate [cytosol] → Maltose 6-phosphate [cytosol] + Pyruvate [cytosol]
   Genes: UIG_RS11380 and unknown gene and UIG_RS07460 and UIG_RS11380

109. Mannose-6-phosphate transport via phosphate antiport (MAN6Pt6_2)
   D-Mannose 6-phosphate [extracellular space] + 2 phosphate [cytosol] → D-Mannose 6-phosphate [cytosol] + 2 phosphate [extracellular space]
   Genes: UIG_RS11485

110. mannose transport via ABC transporter (MANabc)
   ATP [cytosol] + H2O [cytosol] + D-Mannose [extracellular space] → ADP [cytosol] + H+ [cytosol] + D-Mannose [cytosol] + phosphate [cytosol]

111. D-mannose transport via PEP:Pyr PTS (MANpts)
   D-Mannose [extracellular space] + Phosphoenolpyruvate [cytosol] → D-Mannose 6-phosphate [cytosol] + Pyruvate [cytosol]
   Genes: unknown gene and UIG_RS12815 and UIG_RS07460 and UIG_RS12815 and UIG_RS12815

112. L-methionyl-L-alanine transport via ABC system (METALAabc)
   ATP [cytosol] + H2O [cytosol] + L-methionyl-L-alanine [extracellular space] → ADP [cytosol] + H+ [cytosol] + L-methionyl-L-alanine [cytosol] + phosphate [cytosol]
   Genes: (UIG_RS07955 or UIG_RS07985) or (UIG_RS07995 or UIG_RS07945) or (UIG_RS07960 or UIG_RS07990) or UIG_RS13605 or (UIG_RS07965 or UIG_RS07980 or UIG_RS11405 or UIG_RS07975)

113. D-methionine transport via ABC system (METDabc)
   ATP [cytosol] + H2O [cytosol] + D-Methionine [extracellular space] → ADP [cytosol] + H+ [cytosol] + D-Methionine [cytosol] + phosphate [cytosol]
   Genes: unknown gene and (UIG_RS08380 or UIG_RS10375) and (UIG_RS08385 or UIG_RS10380)

114. L-methionine S-oxide transport via ABC system (METSOX1abc)
   ATP [cytosol] + H2O [cytosol] + L-Methionine Sulfoxide [extracellular space] → ADP [cytosol] + H+ [cytosol] + L-Methionine Sulfoxide [cytosol] + phosphate [cytosol]
   Genes: (UIG_RS10380 or UIG_RS08385) and unknown gene and (UIG_RS08380 or UIG_RS10375)

115. L-methionine R-oxide transport via ABC system (METSOX2abc)
   ATP [cytosol] + H2O [cytosol] + L-methionine-R-sulfoxide [extracellular space] → ADP [cytosol] + H+ [cytosol] + L-methionine-R-sulfoxide [cytosol] + phosphate [cytosol]
   Genes: (UIG_RS10380 or UIG_RS08385) and (UIG_RS10375 or UIG_RS08380) and unknown gene

116. L-methionine transport via ABC system (METabc)
   ATP [cytosol] + H2O [cytosol] + L-methionine [extracellular space] → ADP [cytosol] + H+ [cytosol] + L-methionine [cytosol] + phosphate [cytosol]
   Genes: 1158534.3.1242_25.peg or 1158534.3.1244_23.peg or 1158534.3.1717_26.peg or 1158534.3.1719_28.peg

117. L-methionine reversible transport via proton symport (METt2r)
   H+ [extracellular space] + L-methionine [extracellular space] ⇌ H+ [cytosol] + L-methionine [cytosol]
   Genes: 1158534.3.2076.peg

118. Menaquinone Secretion/ Uptake (Menaquinone 8) (MK8t)
   Menaquinone 8 [cytosol] ⇌ Menaquinone 8 [extracellular space]

119. mannitol transport via PEP:Pyr PTS (MNLpts)
   D-Mannitol [extracellular space] + Phosphoenolpyruvate [cytosol] → D-Mannitol 1-phosphate [cytosol] + Pyruvate [cytosol]
   Genes: UIG_RS15150 and UIG_RS07460 and UIG_RS15160 and UIG_RS15160 and unknown gene

120. manganese transport via ABC system (MNabc), EC 3.6.3.35
   ATP [cytosol] + H2O [cytosol] + Mn2+ [extracellular space] → ADP [cytosol] + H+ [cytosol] + Mn2+ [cytosol] + phosphate [cytosol]
   Genes: UIG_RS09430 and UIG_RS09440 and UIG_RS09435 and unknown gene

121. manganese transport in via proton symport (MNt2)
   H+ [extracellular space] + Mn2+ [extracellular space] → H+ [cytosol] + Mn2+ [cytosol]
   Genes: UIG_RS07355

122. Menaquinone 7 secretion (MQN7te)
   Menaquinone 7 [cytosol] → Menaquinone 7 [extracellular space]

123. Nicotinic acid transport by proton symport reversible (NACt2r)
   H+ [cytosol] + Nicotinate [cytosol] ⇌ H+ [extracellular space] + Nicotinate [extracellular space]

124. sodium transport out via proton antiport (NAt3)
   H+ [extracellular space] + Sodium [cytosol] → H+ [cytosol] + Sodium [extracellular space]
   Genes: (UIG_RS13730 or UIG_RS09460 or UIG_RS07850) or (UIG_RS14430 and (UIG_RS13730 or UIG_RS09460 or UIG_RS07850))

125. Nicotinamide transport by proton symport reversible (NCAMt2r)
   H+ [cytosol] + Nicotinamide [cytosol] ⇌ H+ [extracellular space] + Nicotinamide [extracellular space]

126. Transport of Ammonium ion (NH4tb), EC 3.2.1.18
   Ammonium [extracellular space] ⇌ Ammonium [cytosol]

127. nickel transport via ABC system (NIabc), EC 3.6.3.24
   ATP [cytosol] + H2O [cytosol] + nickel [extracellular space] → ADP [cytosol] + H+ [cytosol] + nickel [cytosol] + phosphate [cytosol]
   Genes: UIG_RS12535

128. nitrate transport in via proton symport (NO3t2)
   H+ [extracellular space] + Nitrate [extracellular space] → H+ [cytosol] + Nitrate [cytosol]
   Genes: UIG_RS13975

129. nitrate transport in via nitrite antiport (NO3t7)
   Nitrite [cytosol] + Nitrate [extracellular space] → Nitrite [extracellular space] + Nitrate [cytosol]
   Genes: 1158534.3.2008_15.peg

130. O2 transport in via diffusion (O2t5i)
   O2 [extracellular space] → O2 [cytosol]

131. Lead (Pb+2) ABC transporter (PBt)
   ATP [cytosol] + H2O [cytosol] + Lead [cytosol] → ADP [cytosol] + H+ [cytosol] + Lead [extracellular space] + phosphate [cytosol]
   Genes: UIG_RS09115 or UIG_RS13215

132. pimelate transport via diffusion, reversible (PIMEtr)
   Pimelate [extracellular space] ⇌ Pimelate [cytosol]

133. phosphate transport via ABC system (PIabc), EC 3.6.3.27
   ATP [cytosol] + H2O [cytosol] + phosphate [extracellular space] → ADP [cytosol] + H+ [cytosol] + 2 phosphate [cytosol]
   Genes: UIG_RS05840 and UIG_RS05845 and UIG_RS05850 and UIG_RS05855

134. PIt6b irreversible (PIt6bi)
   H+ [extracellular space] + phosphate [extracellular space] → H+ [cytosol] + phosphate [cytosol]
   Genes: UIG_RS09280

135. PIt7ir
   3 Sodium [extracellular space] + phosphate [extracellular space] → 3 Sodium [cytosol] + phosphate [cytosol]
   Genes: UIG_RS11995

136. Pantothenate sodium symporter (PNTOt4)
   Sodium [extracellular space] + (R)-Pantothenate [extracellular space] → Sodium [cytosol] + (R)-Pantothenate [cytosol]
   Genes: 1158534.3.2503_1.peg

137. Diphosphate export via proton symport (PPIt2e)
   H+ [cytosol] + Diphosphate [cytosol] → H+ [extracellular space] + Diphosphate [extracellular space]
   Genes: UIG_RS09280

138. Transport of Proline via Pat4 (PROPAT4te)
   L-proline [extracellular space] ⇌ L-proline [cytosol]
   Genes: UIG_RS09730

139. L proline transport in via proton symport (PROt2)
   H+ [extracellular space] + L-proline [extracellular space] → H+ [cytosol] + L-proline [cytosol]
   Genes: UIG_RS09730

140. Na+/Proline-L Symporter (PROt4)
   Sodium [extracellular space] + L-proline [extracellular space] → Sodium [cytosol] + L-proline [cytosol]
   Genes: UIG_RS16425

141. Putrescine-ABC transport (PTRCabc), EC 3.6.3.31
   ATP [cytosol] + H2O [cytosol] + Putrescine [extracellular space] → ADP [cytosol] + H+ [cytosol] + phosphate [cytosol] + Putrescine [cytosol]
   Genes: UIG_RS07380 and UIG_RS07385 and UIG_RS07375 and unknown gene and UIG_RS07370 and unknown genes

142. riboflavin transport in via proton symport reversible (RIBFLVt2r)
   H+ [extracellular space] + Riboflavin [extracellular space] ⇌ H+ [cytosol] + Riboflavin [cytosol]
   Genes: UIG_RS05395

143. salicin transport via PEP:Pyr PTS (SALCpts)
   Phosphoenolpyruvate [cytosol] + Salicin [extracellular space] → Pyruvate [cytosol] + Salicin 6-phosphate [cytosol]
   Genes: unknown gene and UIG_RS07460 and unknown genes

144. D sorbitol transport via PEPPyr PTS (SBTpts)
   Phosphoenolpyruvate [cytosol] + D-glucitol [extracellular space] → Pyruvate [cytosol] + D-Sorbitol 6-phosphate [cytosol]
   Genes: unknown gene and UIG_RS07460 and unknown genes

145. L-serine reversible transport via proton symport (SERt2r)
   H+ [extracellular space] + L-serine [extracellular space] ⇌ H+ [cytosol] + L-serine [cytosol]
   Genes: UIG_RS13735 or UIG_RS17625

146. Siroheme transport via ABC system (SHEMEabc)
   ATP [cytosol] + H2O [cytosol] + Siroheme [extracellular space] → ADP [cytosol] + H+ [cytosol] + phosphate [cytosol] + Siroheme [cytosol]

147. sulfate transport in via proton symport (SO4t2)
   H+ [extracellular space] + sulfate [extracellular space] ⇌ H+ [cytosol] + sulfate [cytosol]

148. spermidine transport via ABC system (SPMDabc), EC 3.6.3.31
   ATP [cytosol] + H2O [cytosol] + Spermidine [extracellular space] → ADP [cytosol] + H+ [cytosol] + phosphate [cytosol] + Spermidine [cytosol]
   Genes: UIG_RS07385 and UIG_RS07380 and unknown gene and UIG_RS07375 and UIG_RS07370 and unknown genes

149. succinate transport via proton symport (SUCCt2r)
   H+ [extracellular space] + Succinate [extracellular space] ⇌ H+ [cytosol] + Succinate [cytosol]

150. sucrose transport via PEP:Pyr PTS (SUCpts), EC 2.7.1.69
   Phosphoenolpyruvate [cytosol] + Sucrose [extracellular space] → Pyruvate [cytosol] + Sucrose 6-phosphate [cytosol]
   Genes: UIG_RS14025 and unknown gene and UIG_RS07460 and UIG_RS14025

151. Thymidine Transport in via Proton Symport Reversible (THMDt2r)
   H+ [extracellular space] + Thymidine [extracellular space] ⇌ H+ [cytosol] + Thymidine [cytosol]
   Genes: UIG_RS09995

152. Thymidine Transport in via Sodium Symport (THMDt4)
   Sodium [extracellular space] + Thymidine [extracellular space] → Sodium [cytosol] + Thymidine [cytosol]
   Genes: UIG_RS11050

153. thiamine transport via ABC system (THMabc)
   ATP [cytosol] + H2O [cytosol] + Thiamin [extracellular space] → ADP [cytosol] + H+ [cytosol] + phosphate [cytosol] + Thiamin [cytosol]

154. Thiamine Transport in via Proton Antiport (THMt3)
   H+ [cytosol] + Thiamin [extracellular space] ⇌ H+ [extracellular space] + Thiamin [cytosol]

155. Trimethylamine N-oxide transport via proton symport, reversible (TMAOt2r)
   H+ [extracellular space] + Trimethylamine N-oxide [extracellular space] ⇌ H+ [cytosol] + Trimethylamine N-oxide [cytosol]

156. Trimethylamine transport via proton symport, reversible (TMAt2r)
   H+ [extracellular space] + trimethylamine [extracellular space] ⇌ H+ [cytosol] + trimethylamine [cytosol]

157. trehalose transport via PEP:Pyr PTS (TREpts), EC 2.7.1.69
   Phosphoenolpyruvate [cytosol] + Trehalose [extracellular space] → Pyruvate [cytosol] + alpha,alpha-Trehalose 6-phosphate [cytosol]
   Genes: unknown gene and UIG_RS10320 and UIG_RS07460 and UIG_RS10320

158. uracil transport in via proton symport (URAt2)
   H+ [extracellular space] + uracil [extracellular space] → H+ [cytosol] + uracil [cytosol]
   Genes: UIG_RS06905

159. Urea Transport via Facilitate Diffusion (UREAt)
   Urea [extracellular space] ⇌ Urea [cytosol]
   Genes: UIG_RS14495

160. Uridine Transport in via Proton Symport Reversible (URIt2r)
   H+ [extracellular space] + Uridine [extracellular space] ⇌ H+ [cytosol] + Uridine [cytosol]
   Genes: UIG_RS09995

161. Uridine Transport in via Sodium Symport (URIt4)
   Sodium [extracellular space] + Uridine [extracellular space] → Sodium [cytosol] + Uridine [cytosol]
   Genes: UIG_RS11050

162. L-valine reversible transport via proton symport (VALt2r)
   H+ [extracellular space] + L-valine [extracellular space] ⇌ H+ [cytosol] + L-valine [cytosol]
   Genes: UIG_RS11615 or UIG_RS11085 or UIG_RS05755

163. L-Valine Transport in via Sodium Symport (VALt4)
   Sodium [extracellular space] + L-valine [extracellular space] → Sodium [cytosol] + L-valine [cytosol]
   Genes: 1158534.3.316_27.peg

164. xanthine transport in via proton symport (XANt2)
   H+ [extracellular space] + Xanthine [extracellular space] → H+ [cytosol] + Xanthine [cytosol]
   Genes: 1158534.3.1295.peg

165. zinc transport via ABC system (ZNabc), EC 3.6.3.5
   ATP [cytosol] + H2O [cytosol] + Zinc [extracellular space] → ADP [cytosol] + H+ [cytosol] + phosphate [cytosol] + Zinc [cytosol]
   Genes: UIG_RS04735 and unknown gene and UIG_RS04730

166. Major Facilitator (Mfs) Tcdb:2.A.18.6.3 (r1144)
   L-glutamate [extracellular space] + Sodium [extracellular space] → L-glutamate [cytosol] + Sodium [cytosol]
   Genes: UIG_RS14210

167. Free Diffusion (r1421)
   formaldehyde [extracellular space] ⇌ formaldehyde [cytosol]

168. Y+Lat2 Utilized Transport (r1667)
   L-arginine [extracellular space] + Ornithine [cytosol] ⇌ L-arginine [cytosol] + Ornithine [extracellular space]
   Genes: 1158534.3.1630.peg or 1158534.3.1770.peg or 1158534.3.585.peg

169. Major Facilitator(MFS) TCDB:2.A.1.14.6 (r2137)
   Chloride [extracellular space] ⇌ Chloride [cytosol]

170. Adenosylcobalamin transport via ABC system (ADOCBLabc)
   Adenosylcobalamin [extracellular space] + ATP [cytosol] + H2O [cytosol] → Adenosylcobalamin [cytosol] + ADP [cytosol] + H+ [cytosol] + phosphate [cytosol]
   Genes: 1158534.3.1089_55.peg

171. Release of B12 by SIMPle Diffusion (CBLTDe)
   Adenosylcobalamin [cytosol] → Adenosylcobalamin [extracellular space]

172. Cob(1)alamin transport via ABC system (CBL1abc), EC 3.6.3.33
   ATP [cytosol] + Cob(I)alamin [extracellular space] + H2O [cytosol] → ADP [cytosol] + Cob(I)alamin [cytosol] + H+ [cytosol] + phosphate [cytosol]

173. Cobalamin secretion (CBl1te)
   Cob(I)alamin [cytosol] → Cob(I)alamin [extracellular space]

174. Copper transport via ABC system (Cuabc), EC 3.6.3.4
   ATP [cytosol] + Cu2+ [extracellular space] + H2O [cytosol] → ADP [cytosol] + Cu2+ [cytosol] + H+ [cytosol] + phosphate [cytosol]
   Genes: UIG_RS13215 or UIG_RS09115

175. Copper export via ATPase (Cut1), EC 3.6.3, 3.6.3.4
   ATP [cytosol] + Cu2+ [cytosol] + H2O [cytosol] → ADP [cytosol] + Cu2+ [extracellular space] + H+ [cytosol] + phosphate [cytosol]
   Genes: UIG_RS13215 or UIG_RS09115

176. H+/K+ Gastric/Non-Gastric P-ATPase And ABC ATPase (HKt), EC 3.6.3.10, 3.6.3.12
   ATP [cytosol] + H2O [cytosol] + potassium [extracellular space] → ADP [cytosol] + H+ [extracellular space] + potassium [cytosol] + phosphate [cytosol]
   Genes: (UIG_RS15535 or UIG_RS12140) or (UIG_RS15530 or UIG_RS12145) or UIG_RS15540

177. potassium transport via uniport reversible (facilitated diffusion) (Kt1r)
   potassium [extracellular space] ⇌ potassium [cytosol]

178. potassium proton antiporter irreversible (Kt3)
   H+ [extracellular space] + potassium [cytosol] → H+ [cytosol] + potassium [extracellular space]
   Genes: UIG_RS07440

179. ammonium transport out via K+ antiport (NH4t4)
   potassium [cytosol] + Ammonium [extracellular space] → potassium [extracellular space] + Ammonium [cytosol]
   Genes: UIG_RS15730

180. magnesium transport via ABC system (MG2abc), EC 3.6.3.2
   ATP [cytosol] + H2O [cytosol] + magnesium [extracellular space] → ADP [cytosol] + H+ [cytosol] + magnesium [cytosol] + phosphate [cytosol]

181. magnesium transport in/out via permease (no H+) (MGt5)
   magnesium [cytosol] ⇌ magnesium [extracellular space]
   Genes: UIG_RS14030 or UIG_RS14200

182. D-ribose transport out via ABC system (RIBABCte)
   ATP [cytosol] + H2O [cytosol] + D-ribose [cytosol] → ADP [cytosol] + H+ [cytosol] + phosphate [cytosol] + D-ribose [extracellular space]
   Genes: unknown genes and UIG_RS11245

183. D-ribose transport via ABC system (RIBabc), EC 3.6.3.17
   ATP [cytosol] + H2O [cytosol] + D-ribose [extracellular space] → ADP [cytosol] + H+ [cytosol] + phosphate [cytosol] + D-ribose [cytosol]
   Genes: (UIG_RS11245 and unknown genes or UIG_RS11240